rk_E_siliculosus (natJimenez/eukaryo_methods): Primary bile acid biosynthesis
Organism: an organism or community that the file does not name
6 reactions and 2 genes.
The model file names no subsystems; reactions are grouped by the subsystem or pathway that their identifiers have in BiGG, VMH, KEGG or MetaCyc, so a group may be only a fragment of its pathway.

1. Cholate:CoA ligase (AMP-forming), EC 6.2.1.7
   ATP + CoA + Cholic acid <-> Diphosphate + AMP + Choloyl-CoA  (system)
   Genes: CBJ32561.1
   Note: Included by getKEGGModelForOrganism (using HMMs)

2. 3alpha,7alpha,12alpha-trihydroxy-5beta-cholestanoate:CoA ligase (AMP-forming), EC 6.2.1.7
   ATP + CoA + 3alpha,7alpha,12alpha-Trihydroxy-5beta-cholestanoate <-> Diphosphate + AMP + (25R)-3alpha,7alpha,12alpha-Trihydroxy-5beta-cholestan-26-oyl-CoA  (system)
   Genes: CBJ32561.1
   Note: Included by getKEGGModelForOrganism (using HMMs)

3. (25S)-3alpha,7alpha,12alpha-trihydroxy-5beta-cholestan-26-oyl-CoA:acceptor 24,25-oxidoreductase, EC 1.17.99.3
   Acceptor + (25S)-3alpha,7alpha,12alpha-Trihydroxy-5beta-cholestan-26-oyl-CoA <-> Reduced acceptor + (24E)-3alpha,7alpha,12alpha-Trihydroxy-5beta-cholest-24-enoyl-CoA  (system)
   Genes: CBN76282.1
   Note: Included by getKEGGModelForOrganism (using HMMs)

4. (25S)-3alpha,7alpha-dihydroxy-5beta-cholestanoyl-CoA:acceptor 24,25-oxidoreductase, EC 1.17.99.3
   Acceptor + (25S)-3alpha,7alpha-Dihydroxy-5beta-cholestanoyl-CoA <-> Reduced acceptor + (24E)-3alpha,7alpha-Dihydroxy-5beta-cholest-24-enoyl-CoA  (system)
   Genes: CBN76282.1
   Note: Included by getKEGGModelForOrganism (using HMMs)

5. 3alpha,7alpha-dihydroxy-5beta-cholestanate:CoA ligase (AMP-forming), EC 6.2.1.7
   ATP + CoA + 3alpha,7alpha-Dihydroxy-5beta-cholestanate <-> Diphosphate + AMP + (25R)-3alpha,7alpha-Dihydroxy-5beta-cholestanoyl-CoA  (system)
   Genes: CBJ32561.1
   Note: Included by getKEGGModelForOrganism (using HMMs)

6. chenodeoxycholate:CoA ligase (AMP-forming), EC 6.2.1.7
   Diphosphate + AMP + Chenodeoxycholoyl-CoA <-> ATP + CoA + Chenodeoxycholate  (system)
   Genes: CBJ32561.1
   Note: Included by getKEGGModelForOrganism (using HMMs)

Genes: CBJ32561.1, CBN76282.1